One subsystem of CFT073 (PaulineGHG/aucomana), a genome-scale metabolic model of an organism or community that the file does not name: 7 reactions and 8 genes.

1. D-alanine--D-alanine ligase B
   2 D-alanine + ATP => H+ + D-alanyl-D-alanine + phosphate + ADP  (cytosol)
   Genes: (c0110) or (c0487)

2. UDP-N-acetylmuramoyl-L-alanyl-D-glutamyl-L-lysine:alanyl-D-alanine
   UDP-N-acetyl-α-D-muramoyl-L-alanyl-γ-D-glutamyl-L-lysine + D-alanyl-D-alanine + ATP => H+ + UDP-N-acetyl-α-D-muramoyl-L-alanyl-γ-D-glutamyl-L-lysyl-D-alanyl-D-alanine + phosphate + ADP  (cytosol)
   Genes: c0104

3. Glutamate racemase
   L-glutamate <=> D-glutamate  (cytosol)
   Genes: c4930

4. UDP-N-acetylmuramoylalanine--D-glutamate ligase
   ATP + D-glutamate + UDP-N-acetyl-α-D-muramoyl-L-alanine => UDP-N-acetyl-α-D-muramoyl-L-alanyl-D-glutamate + phosphate + ADP + H+  (cytosol)
   Genes: c0106

5. UDP-N-acetylglucosamine 1-carboxyvinyltransferase
   UDP-N-acetyl-α-D-glucosamine + phosphoenolpyruvate => UDP-N-acetyl-α-D-glucosamine-enolpyruvate + phosphate  (cytosol)
   Genes: c3947

6. UDP-N-acetylenolpyruvoylglucosamine reductase
   H+ + NADPH + UDP-N-acetyl-α-D-glucosamine-enolpyruvate => NADP+ + UDP-N-acetyl-α-D-muramate  (cytosol)
   Genes: c4931

7. UDP-N-acetylmuramate--alanine ligase
   L-alanine + ATP + UDP-N-acetyl-α-D-muramate => UDP-N-acetyl-α-D-muramoyl-L-alanine + phosphate + ADP + H+  (cytosol)
   Genes: c0109

Genes: c0104, c0110, c0487, c4930, c0109, c0106, c3947, c4931

Subsystem: UDP-N-acetylmuramoyl-pentapeptide biosynthesis II (lysine-containing)